MetaCyc:GDP-mannose biosynthesis in Arabidopsis thaliana
Subsystem of Model Exported from COBRA Toolbox (emilpaulitz/PCM), a genome-scale metabolic model of Arabidopsis thaliana. It holds 3 reactions and 7 genes.

1. D-mannose 6-phosphate 1,6-phosphomutase (R01818), EC 5.4.2.8
   2 H+, proton + D-Mannose 6-phosphate <=> D-Mannose 1-phosphate  (chloroplast)
   Genes: GRMZM2G067908_T02.CDS or GRMZM2G069676_T02.CDS or GRMZM2G067908_T01.CDS or GRMZM2G069676_T03.CDS or GRMZM2G069676_T01.CDS
   Rhea 11140, 11141; KEGG R01818; MetaNetX MNXR145703
   Note: Evidence and GPR from Uniprot or BRENDA

2. GTP:alpha-D-mannose-1-phosphate guanylyltransferase (R00885), EC 2.7.7.13
   Guanosine triphosphate + H+, proton + D-Mannose 1-phosphate => Diphosphate, Pyrophosphate + GDP-mannose  (chloroplast)
   Rhea 15229, 15230; KEGG R00885; MetaNetX MNXR145509
   Note: Imported from aragem model, gpr from Uniprot

3. D-mannose-6-phosphate aldose-ketose-isomerase (R00772), EC 5.3.1.8
   2 H+, proton + D-Mannose 6-phosphate <=> D-Fructose 6-phosphate  (chloroplast)
   Genes: Potri.004G099100 or Potri.017G115500
   Rhea 12356, 12357; MetaNetX MNXR191977
   Note: Evidence and GPR from Uniprot or BRENDA

Genes: GRMZM2G067908_T02.CDS, GRMZM2G069676_T02.CDS, GRMZM2G067908_T01.CDS, GRMZM2G069676_T03.CDS, GRMZM2G069676_T01.CDS, Potri.004G099100, Potri.017G115500